One subsystem of glu_ana (SBRG/MetPath), a genome-scale metabolic model of Escherichia coli str. K-12 substr. MG1655: 270 reactions and 7 genes (part 1 of 2).

1. (R)-Propane-1,2-diol transport via diffusion (extracellular to periplasm)
   (R)-Propane-1,2-diol [extracellular space] <=> (R)-Propane-1,2-diol [periplasm]
   Genes: phoE [b0241] or ompF [b0929] or ompN [b1377] or ompC [b2215]

2. (S)-Propane-1,2-diol transport via diffusion (extracellular to periplasm)
   (S)-Propane-1,2-diol [extracellular space] <=> (S)-Propane-1,2-diol [periplasm]
   Genes: phoE [b0241] or ompF [b0929] or ompN [b1377] or ompC [b2215]

3. 23cAMP transport via diffusion (extracellular to periplasm)
   2',3'-Cyclic AMP [extracellular space] <=> 2',3'-Cyclic AMP [periplasm]
   Genes: phoE [b0241] or ompF [b0929] or ompN [b1377] or ompC [b2215]

4. 23cCMP transport via diffusion (extracellular to periplasm)
   2',3'-Cyclic CMP [extracellular space] <=> 2',3'-Cyclic CMP [periplasm]
   Genes: phoE [b0241] or ompF [b0929] or ompN [b1377] or ompC [b2215]

5. 23cGMP transport via diffusion (extracellular to periplasm)
   2',3'-Cyclic GMP [extracellular space] <=> 2',3'-Cyclic GMP [periplasm]
   Genes: phoE [b0241] or ompF [b0929] or ompN [b1377] or ompC [b2215]

6. 23cUMP transport via diffusion (extracellular to periplasm)
   2',3'-Cyclic UMP [extracellular space] <=> 2',3'-Cyclic UMP [periplasm]
   Genes: phoE [b0241] or ompF [b0929] or ompN [b1377] or ompC [b2215]

7. 2,3-diaminopropionate transport via diffusion
   2,3-diaminopropionate [extracellular space] <=> 2,3-diaminopropionate [periplasm]
   Genes: phoE [b0241] or ompF [b0929] or ompN [b1377] or ompC [b2215]

8. Meso-2,6-Diaminoheptanedioate transport via diffusion (extracellular to periplasm)
   Meso-2,6-Diaminoheptanedioate [extracellular space] <=> Meso-2,6-Diaminoheptanedioate [periplasm]
   Genes: phoE [b0241] or ompF [b0929] or ompN [b1377] or ompC [b2215]

9. Dihydroxyphenylacetaldehyde transport via diffusion (extracellular to periplasm)
   3,4-Dihydroxyphenylacetaldehyde [extracellular space] <=> 3,4-Dihydroxyphenylacetaldehyde [periplasm]
   Genes: phoE [b0241] or ompF [b0929] or ompN [b1377] or ompC [b2215]

10. 3AMP transport via diffusion (extracellular to periplasm)
   3'-AMP [extracellular space] <=> 3'-AMP [periplasm]
   Genes: phoE [b0241] or ompF [b0929] or ompN [b1377] or ompC [b2215]

11. 3CMP transport via diffusion (extracellular to periplasm)
   3'-cmp [extracellular space] <=> 3'-cmp [periplasm]
   Genes: phoE [b0241] or ompF [b0929] or ompN [b1377] or ompC [b2215]

12. 3GMP transport via diffusion (extracellular to periplasm)
   3'-GMP [extracellular space] <=> 3'-GMP [periplasm]
   Genes: ompF [b0929] or ompN [b1377] or ompC [b2215] or phoE [b0241]

13. 3-hydroxypropionate transport via diffusion (extracellular to periplasm)
   3-Hydroxypropanoate [extracellular space] <=> 3-Hydroxypropanoate [periplasm]
   Genes: ompN [b1377] or ompF [b0929] or ompC [b2215] or phoE [b0241]

14. LalaDgluMdap (tripeptide) transport via diffusion (extracellular to periplasm)
   L-alanine-D-glutamate-meso-2,6-diaminoheptanedioate [extracellular space] <=> L-alanine-D-glutamate-meso-2,6-diaminoheptanedioate [periplasm]
   Genes: phoE [b0241] or ompF [b0929] or ompN [b1377] or ompC [b2215]

15. 3UMP transport via diffusion (extracellular to periplasm)
   3'-UMP [extracellular space] <=> 3'-UMP [periplasm]
   Genes: phoE [b0241] or ompF [b0929] or ompN [b1377] or ompC [b2215]

16. 4-hydroxyphenylacetaldehyde transport via diffusion (extracellular to periplasm)
   4-Hydroxyphenylacetaldehyde [extracellular space] <=> 4-Hydroxyphenylacetaldehyde [periplasm]
   Genes: phoE [b0241] or ompF [b0929] or ompN [b1377] or ompC [b2215]

17. LalaDgluMdapDala (pentapeptide) transport via diffusion (extracellular to periplasm)
   L-alanine-D-glutamate-meso-2,6-diaminoheptanedioate-D-alanine [extracellular space] <=> L-alanine-D-glutamate-meso-2,6-diaminoheptanedioate-D-alanine [periplasm]
   Genes: phoE [b0241] or ompF [b0929] or ompN [b1377] or ompC [b2215]

18. 5-Dehydro-D-gluconate transport via diffusion (extracellular to periplasm)
   5-Dehydro-D-gluconate [extracellular space] <=> 5-Dehydro-D-gluconate [periplasm]
   Genes: phoE [b0241] or ompF [b0929] or ompC [b2215] or ompN [b1377]

19. 5-Methylthio-D-ribose transport via proton diffusion (extracellular to periplasm)
   5-Methylthio-D-ribose [extracellular space] <=> 5-Methylthio-D-ribose [periplasm]
   Genes: ompN [b1377] or ompF [b0929] or ompC [b2215] or phoE [b0241]

20. 4-aminobutyrate transport via diffusion (extracellular to periplasm)
   4-Aminobutanoate [extracellular space] <=> 4-Aminobutanoate [periplasm]
   Genes: phoE [b0241] or ompF [b0929] or ompN [b1377] or ompC [b2215]

21. Acetoacetate transport via diffusion (extracellular to periplasm)
   Acetoacetate [extracellular space] <=> Acetoacetate [periplasm]
   Genes: phoE [b0241] or ompF [b0929] or ompN [b1377] or ompC [b2215]

22. Acetaldehyde transport via diffusion (extracellular to periplasm)
   Acetaldehyde [extracellular space] <=> Acetaldehyde [periplasm]
   Genes: phoE [b0241] or ompF [b0929] or ompN [b1377] or ompC [b2215]

23. N-acetyl-D-galactosamine 1-phosphate transport via diffusion (extracellular to periplasm)
   N-Acetyl-D-galactosamine 1-phosphate [extracellular space] <=> N-Acetyl-D-galactosamine 1-phosphate [periplasm]
   Genes: phoE [b0241] or ompF [b0929] or ompN [b1377] or ompC [b2215]

24. N-acetyl-D-galactosamine transport via diffusion (extracellular to periplasm)
   N-Acetyl-D-galactosamine [extracellular space] <=> N-Acetyl-D-galactosamine [periplasm]
   Genes: phoE [b0241] or ompF [b0929] or ompN [b1377] or ompC [b2215]

25. N-acetyl-D-glucosamine 1-phosphate transport via diffusion (extracellular to periplasm)
   N-Acetyl-D-glucosamine 1-phosphate [extracellular space] <=> N-Acetyl-D-glucosamine 1-phosphate [periplasm]
   Genes: phoE [b0241] or ompF [b0929] or ompN [b1377] or ompC [b2215]

26. N-Acetyl-D-glucosamine transport via diffusion (extracellular to periplasm)
   N-Acetyl-D-glucosamine [extracellular space] <=> N-Acetyl-D-glucosamine [periplasm]
   Genes: phoE [b0241] or ompF [b0929] or ompN [b1377] or ompC [b2215]

27. N-acetyl-D-mannosamine transport via diffusion (extracellular to periplasm)
   N-Acetyl-D-mannosamine [extracellular space] <=> N-Acetyl-D-mannosamine [periplasm]
   Genes: phoE [b0241] or ompF [b0929] or ompN [b1377] or ompC [b2215]

28. N-acetylmuramate transport via diffusion (extracellular to periplasm)
   N-Acetylmuramate [extracellular space] => N-Acetylmuramate [periplasm]
   Genes: phoE [b0241] or ompF [b0929] or ompN [b1377] or ompC [b2215]

29. O-Acetyl-L-serine transport via diffusion (extracellular to periplasm)
   O-Acetyl-L-serine [extracellular space] <=> O-Acetyl-L-serine [periplasm]
   Genes: ompN [b1377] or ompC [b2215] or phoE [b0241] or ompF [b0929]

30. Acetate transport via diffusion (extracellular to periplasm)
   Acetate [extracellular space] <=> Acetate [periplasm]
   Genes: phoE [b0241] or ompF [b0929] or ompN [b1377] or ompC [b2215]

31. Adenine transport via diffusion (extracellular to periplasm)
   Adenine [extracellular space] <=> Adenine [periplasm]
   Genes: phoE [b0241] or ompF [b0929] or ompN [b1377] or ompC [b2215]

32. Agmatine transport via diffusion (extracellular to periplasm)
   Agmatine [extracellular space] <=> Agmatine [periplasm]
   Genes: phoE [b0241] or ompF [b0929] or ompN [b1377] or ompC [b2215]

33. Alpha-ketoglutarate transport via diffusion (extracellular to periplasm)
   2-Oxoglutarate [extracellular space] <=> 2-Oxoglutarate [periplasm]
   Genes: phoE [b0241] or ompF [b0929] or ompN [b1377] or ompC [b2215]

34. D-alanyl-D-alanine (DalaDala) transport via diffusion (extracellular to periplasm)
   D-Alanyl-D-alanine [extracellular space] <=> D-Alanyl-D-alanine [periplasm]
   Genes: phoE [b0241] or ompF [b0929] or ompN [b1377] or ompC [b2215]

35. L-alanine transport via diffusion (extracellular to periplasm)
   L-Alanine [extracellular space] <=> L-Alanine [periplasm]
   Genes: phoE [b0241] or ompF [b0929] or ompN [b1377] or ompC [b2215]

36. Allantoin transport via diffusion (extracellular to periplasm)
   Allantoin [extracellular space] <=> Allantoin [periplasm]
   Genes: phoE [b0241] or ompF [b0929] or ompN [b1377] or ompC [b2215]

37. Allose transport via diffusion (extracellular to periplasm)
   D-Allose [extracellular space] <=> D-Allose [periplasm]
   Genes: phoE [b0241] or ompF [b0929] or ompN [b1377] or ompC [b2215]

38. AMP transport via diffusion (extracellular to periplasm)
   AMP [extracellular space] <=> AMP [periplasm]
   Genes: ompC [b2215] or ompF [b0929] or ompN [b1377] or phoE [b0241]

39. GlcNAc-anhMurNAc transport via diffusion (extracellular to periplasm)
   N-Acetyl-D-glucosamine(anhydrous)N-Acetylmuramic acid [extracellular space] <=> N-Acetyl-D-glucosamine(anhydrous)N-Acetylmuramic acid [periplasm]
   Genes: phoE [b0241] or ompF [b0929] or ompN [b1377] or ompC [b2215]

40. Arbutin transport via diffusion (extracellular to periplasm)
   Arbutin [extracellular space] => Arbutin [periplasm]
   Genes: ompC [b2215] or ompN [b1377] or phoE [b0241] or ompF [b0929]

41. L-arabinose transport via diffusion (extracellular to periplasm)
   L-Arabinose [extracellular space] <=> L-Arabinose [periplasm]
   Genes: phoE [b0241] or ompF [b0929] or ompN [b1377] or ompC [b2215]

42. L-arginine transport via diffusion (extracellular to periplasm)
   L-Arginine [extracellular space] <=> L-Arginine [periplasm]
   Genes: phoE [b0241] or ompF [b0929] or ompN [b1377] or ompC [b2215]

43. L-ascorbate transport via diffusion (extracellular to periplasm)
   L-Ascorbate [extracellular space] <=> L-Ascorbate [periplasm]
   Genes: phoE [b0241] or ompF [b0929] or ompN [b1377] or ompC [b2215]

44. L-asparagine transport via diffusion (extracellular to periplasm)
   L-Asparagine [extracellular space] <=> L-Asparagine [periplasm]
   Genes: phoE [b0241] or ompF [b0929] or ompN [b1377] or ompC [b2215]

45. Arsenite transport via diffusion (extracellular to periplasm)
   Arsenite [extracellular space] <=> Arsenite [periplasm]
   Genes: phoE [b0241] or ompF [b0929] or ompN [b1377] or ompC [b2215]

46. L-aspartate transport via diffusion (extracellular to periplasm)
   L-Aspartate [extracellular space] <=> L-Aspartate [periplasm]
   Genes: phoE [b0241] or ompF [b0929] or ompN [b1377] or ompC [b2215]

47. Beta-alanine transport via diffusion (extracellular to periplasm)
   Beta-Alanine [extracellular space] <=> Beta-Alanine [periplasm]
   Genes: phoE [b0241] or ompF [b0929] or ompN [b1377] or ompC [b2215]

48. Biotin transport via diffusion (extracellular to periplasm)
   Biotin [extracellular space] <=> Biotin [periplasm]
   Genes: ompC [b2215] or ompN [b1377] or phoE [b0241] or ompF [b0929]

49. Butanesulfonate transport via diffusion (extracellular to periplasm)
   Butanesulfonate [extracellular space] <=> Butanesulfonate [periplasm]
   Genes: phoE [b0241] or ompF [b0929] or ompN [b1377] or ompC [b2215]

50. Butyrate transport via diffusion (extracellular to periplasm)
   Butyrate (n-C4:0) [extracellular space] <=> Butyrate (n-C4:0) [periplasm]
   Genes: phoE [b0241] or ompF [b0929] or ompN [b1377] or ompC [b2215]

51. Calcium (Ca+2) transport via diffusion (extracellular to periplasm), EC 3.6.3.8
   Calcium [extracellular space] <=> Calcium [periplasm]
   Genes: phoE [b0241] or ompF [b0929] or ompN [b1377] or ompC [b2215]

52. Cadmium (Cd+2) transport via diffusion (extracellular to periplasm)
   Cadmium [extracellular space] <=> Cadmium [periplasm]
   Genes: phoE [b0241] or ompF [b0929] or ompN [b1377] or ompC [b2215]

53. L-Cysteinylglycine transport via diffusion (extracellular to periplasm)
   Cys-Gly [extracellular space] <=> Cys-Gly [periplasm]
   Genes: phoE [b0241] or ompF [b0929] or ompN [b1377] or ompC [b2215]

54. Choline transport via diffusion (extracellular to periplasm)
   Choline [extracellular space] <=> Choline [periplasm]
   Genes: phoE [b0241] or ompF [b0929] or ompN [b1377] or ompC [b2215]

55. Chitobiose transport via diffusion (extracellular to periplasm)
   N,N'-diacetylchitobiose [extracellular space] <=> N,N'-diacetylchitobiose [periplasm]
   Genes: ompC [b2215] or ompF [b0929] or ompN [b1377] or phoE [b0241]

56. Citrate transport via diffusion (extracellular to periplasm)
   Citrate [extracellular space] <=> Citrate [periplasm]
   Genes: phoE [b0241] or ompF [b0929] or ompN [b1377] or ompC [b2215]

57. Chloride (Cl-1) transport via diffusion (extracellular to periplasm)
   Chloride [extracellular space] <=> Chloride [periplasm]
   Genes: phoE [b0241] or ompF [b0929] or ompN [b1377] or ompC [b2215]

58. CMP transport via diffusion (extracellular to periplasm)
   CMP [extracellular space] <=> CMP [periplasm]
   Genes: phoE [b0241] or ompF [b0929] or ompN [b1377] or ompC [b2215]

59. Chloramphenicol transport via diffusion (extracellular to periplasm)
   Chloramphenicol [extracellular space] <=> Chloramphenicol [periplasm]
   Genes: ompN [b1377] or ompC [b2215] or ompF [b0929] or phoE [b0241]

60. CO2 transport via diffusion (extracellular to periplasm)
   CO2 [extracellular space] <=> CO2 [periplasm]
   Genes: phoE [b0241] or ompF [b0929] or ompN [b1377] or ompC [b2215]

61. Cobalt (Co+2) transport via diffusion (extracellular to periplasm)
   Co2+ [extracellular space] <=> Co2+ [periplasm]
   Genes: phoE [b0241] or ompF [b0929] or ompN [b1377] or ompC [b2215]

62. D-carnitine transport via diffusion (extracellular to periplasm)
   D-Carnitine [extracellular space] <=> D-Carnitine [periplasm]
   Genes: ompN [b1377] or ompC [b2215] or ompF [b0929] or phoE [b0241]

63. L-carnitine transport via diffusion (extracellular to periplasm)
   L-Carnitine [extracellular space] <=> L-Carnitine [periplasm]
   Genes: phoE [b0241] or ompF [b0929] or ompN [b1377] or ompC [b2215]

64. Cytosine transport via diffusion (extracellular to periplasm)
   Cytosine [extracellular space] <=> Cytosine [periplasm]
   Genes: phoE [b0241] or ompF [b0929] or ompN [b1377] or ompC [b2215]

65. Copper (Cu+2) transport via diffusion (extracellular to periplasm)
   Cu2+ [extracellular space] <=> Cu2+ [periplasm]
   Genes: ompC [b2215] or phoE [b0241] or ompF [b0929] or ompN [b1377]

66. Copper (Cu+1) transport via diffusion (extracellular to periplasm)
   Cu+ [extracellular space] <=> Cu+ [periplasm]
   Genes: phoE [b0241] or ompF [b0929] or ompN [b1377] or ompC [b2215]

67. Cyanide transport via diffusion (extracellular to periplasm)
   Hydrogen cyanide [extracellular space] <=> Hydrogen cyanide [periplasm]
   Genes: phoE [b0241] or ompF [b0929] or ompN [b1377] or ompC [b2215]

68. Cyanate transport via diffusion (extracellular to periplasm)
   Cyanate [extracellular space] <=> Cyanate [periplasm]
   Genes: phoE [b0241] or ompF [b0929] or ompN [b1377] or ompC [b2215]

69. D-cysteine transport via diffusion (extracellular to periplasm)
   D-Cysteine [extracellular space] <=> D-Cysteine [periplasm]
   Genes: phoE [b0241] or ompF [b0929] or ompN [b1377] or ompC [b2215]

70. L-cysteine transport via diffusion (extracellular to periplasm)
   L-Cysteine [extracellular space] <=> L-Cysteine [periplasm]
   Genes: phoE [b0241] or ompF [b0929] or ompN [b1377] or ompC [b2215]

71. Cytidine transport via diffusion (extracellular to periplasm)
   Cytidine [extracellular space] <=> Cytidine [periplasm]
   Genes: phoE [b0241] or ompF [b0929] or ompN [b1377] or ompC [b2215]

72. D-lactate transport via diffusion (extracellular to periplasm)
   D-Lactate [extracellular space] <=> D-Lactate [periplasm]
   Genes: phoE [b0241] or ompF [b0929] or ompN [b1377] or ompC [b2215]

73. D-Alanine transport via diffusion (extracellular to periplasm)
   D-Alanine [extracellular space] <=> D-Alanine [periplasm]
   Genes: phoE [b0241] or ompF [b0929] or ompN [b1377] or ompC [b2215]

74. DAMP transport via diffusion (extracellular to periplasm)
   DAMP [extracellular space] <=> DAMP [periplasm]
   Genes: phoE [b0241] or ompF [b0929] or ompN [b1377] or ompC [b2215]

75. 1,5-Diaminopentane transport via diffusion (extracellular to periplasm)
   1,5-Diaminopentane [extracellular space] <=> 1,5-Diaminopentane [periplasm]
   Genes: phoE [b0241] or ompF [b0929] or ompN [b1377] or ompC [b2215]

76. Decanoate transport via diffusion (extracellular to periplasm)
   Decanoate (n-C10:0) [extracellular space] <=> Decanoate (n-C10:0) [periplasm]
   Genes: phoE [b0241] or ompF [b0929] or ompN [b1377] or ompC [b2215]

77. DCMP transport via diffusion (extracellular to periplasm)
   DCMP [extracellular space] <=> DCMP [periplasm]
   Genes: phoE [b0241] or ompF [b0929] or ompN [b1377] or ompC [b2215]

78. 2-dehydro-3-deoxy-D-gluconate transport via diffusion (extracellular to periplasm)
   2-Dehydro-3-deoxy-D-gluconate [extracellular space] <=> 2-Dehydro-3-deoxy-D-gluconate [periplasm]
   Genes: ompF [b0929] or ompN [b1377] or ompC [b2215] or phoE [b0241]

79. DGMP transport via diffusion (extracellular to periplasm)
   DGMP [extracellular space] <=> DGMP [periplasm]
   Genes: phoE [b0241] or ompF [b0929] or ompN [b1377] or ompC [b2215]

80. Deoxyguanosine transport via diffusion (extracellular to periplasm)
   Deoxyguanosine [extracellular space] <=> Deoxyguanosine [periplasm]
   Genes: phoE [b0241] or ompF [b0929] or ompN [b1377] or ompC [b2215]

81. Dihydroxyacetone transport via diffusion (extracellular to periplasm)
   Dihydroxyacetone [extracellular space] <=> Dihydroxyacetone [periplasm]
   Genes: phoE [b0241] or ompF [b0929] or ompN [b1377] or ompC [b2215]

82. DIMP transport via diffusion (extracellular to periplasm)
   DIMP [extracellular space] <=> DIMP [periplasm]
   Genes: phoE [b0241] or ompF [b0929] or ompN [b1377] or ompC [b2215]

83. Deoxyinosine transport via diffusion (extracellular to periplasm)
   Deoxyinosine [extracellular space] <=> Deoxyinosine [periplasm]
   Genes: phoE [b0241] or ompF [b0929] or ompN [b1377] or ompC [b2215]

84. Dimethyl sulfoxide transport via diffusion (extracellular to periplasm)
   Dimethyl sulfoxide [extracellular space] <=> Dimethyl sulfoxide [periplasm]
   Genes: phoE [b0241] or ompF [b0929] or ompN [b1377] or ompC [b2215]

85. Dimethyl sulfide transport via diffusion (extracellular to periplasm)
   Dimethyl sulfide [extracellular space] <=> Dimethyl sulfide [periplasm]
   Genes: phoE [b0241] or ompF [b0929] or ompN [b1377] or ompC [b2215]

86. Dopamine transport via diffusion (extracellular to periplasm)
   Dopamine [extracellular space] <=> Dopamine [periplasm]
   Genes: phoE [b0241] or ompF [b0929] or ompN [b1377] or ompC [b2215]

87. Doxorubicin transport via diffusion (extracellular to periplasm)
   Doxorubicin [extracellular space] <=> Doxorubicin [periplasm]
   Genes: ompN [b1377] or ompC [b2215] or ompF [b0929] or phoE [b0241]

88. D-serine transport via diffusion (extracellular to periplasm)
   D-Serine [extracellular space] <=> D-Serine [periplasm]
   Genes: phoE [b0241] or ompF [b0929] or ompN [b1377] or ompC [b2215]

89. DTMP transport via diffusion (extracellular to periplasm)
   DTMP [extracellular space] <=> DTMP [periplasm]
   Genes: phoE [b0241] or ompF [b0929] or ompN [b1377] or ompC [b2215]

90. DUMP transport via diffusion (extracellular to periplasm)
   DUMP [extracellular space] <=> DUMP [periplasm]
   Genes: phoE [b0241] or ompF [b0929] or ompN [b1377] or ompC [b2215]

91. Ethanolamine transport via diffusion (extracellular)
   Ethanolamine [extracellular space] <=> Ethanolamine [periplasm]
   Genes: phoE [b0241] or ompF [b0929] or ompN [b1377] or ompC [b2215]

92. Ethanesulfonate transport via diffusion (extracellular to periplasm)
   Ethanesulfonate [extracellular space] <=> Ethanesulfonate [periplasm]
   Genes: phoE [b0241] or ompF [b0929] or ompN [b1377] or ompC [b2215]

93. Ethanol transport via diffusion (extracellular to periplasm)
   Ethanol [extracellular space] <=> Ethanol [periplasm]
   Genes: phoE [b0241] or ompF [b0929] or ompN [b1377] or ompC [b2215]

94. Fructose 6-phosphate transport via diffusion (extracellular to periplasm)
   D-Fructose 6-phosphate [extracellular space] <=> D-Fructose 6-phosphate [periplasm]
   Genes: phoE [b0241] or ompF [b0929] or ompN [b1377] or ompC [b2215]

95. Formaldehyde transport via diffusion (extracellular to periplasm)
   Formaldehyde [extracellular space] <=> Formaldehyde [periplasm]
   Genes: phoE [b0241] or ompF [b0929] or ompN [b1377] or ompC [b2215]

96. Iron (II) transport via diffusion (extracellular to periplasm)
   Fe2+ [extracellular space] <=> Fe2+ [periplasm]
   Genes: phoE [b0241] or ompF [b0929] or ompN [b1377] or ompC [b2215]

97. Iron (III) transport via diffusion (extracellular to periplasm)
   Fe3+ [extracellular space] <=> Fe3+ [periplasm]
   Genes: phoE [b0241] or ompF [b0929] or ompN [b1377] or ompC [b2215]

98. Formate transport via diffusion (extracellular to periplasm)
   Formate [extracellular space] <=> Formate [periplasm]
   Genes: phoE [b0241] or ompF [b0929] or ompN [b1377] or ompC [b2215]

99. Fructoselysine transporter via diffusion (extracellular)
   Fructoselysine [extracellular space] <=> Fructoselysine [periplasm]
   Genes: phoE [b0241] or ompF [b0929] or ompN [b1377] or ompC [b2215]

100. D-fructuronate transport via diffusion (extracellular)
   D-Fructuronate [extracellular space] <=> D-Fructuronate [periplasm]
   Genes: phoE [b0241] or ompF [b0929] or ompN [b1377] or ompC [b2215]

101. D-fructose transport via diffusion (extracellular to periplasm)
   D-Fructose [extracellular space] <=> D-Fructose [periplasm]
   Genes: phoE [b0241] or ompF [b0929] or ompN [b1377] or ompC [b2215]

102. L-fucose transport via diffusion (extracellular to periplasm)
   L-Fucose [extracellular space] <=> L-Fucose [periplasm]
   Genes: phoE [b0241] or ompF [b0929] or ompN [b1377] or ompC [b2215]

103. Fumarate transport via diffusion (extracellular to periplasm)
   Fumarate [extracellular space] <=> Fumarate [periplasm]
   Genes: phoE [b0241] or ompF [b0929] or ompN [b1377] or ompC [b2215]

104. Fusidic acid transport via diffusion (extracellular to periplasm)
   Fusidic acid [extracellular space] <=> Fusidic acid [periplasm]
   Genes: ompN [b1377] or ompC [b2215] or ompF [b0929] or phoE [b0241]

105. D-glucose 1-phosphate transport via diffusion
   D-Glucose 1-phosphate [extracellular space] <=> D-Glucose 1-phosphate [periplasm]
   Genes: phoE [b0241] or ompF [b0929] or ompN [b1377] or ompC [b2215]

106. Glycero-3-phosphocholine transport via diffusion (extracellular to periplasm)
   Sn-Glycero-3-phosphocholine [extracellular space] <=> Sn-Glycero-3-phosphocholine [periplasm]
   Genes: phoE [b0241] or ompF [b0929] or ompN [b1377] or ompC [b2215]

107. Glycero-3-phosphoethanolamine transport via diffusion (extracellular to periplasm)
   Sn-Glycero-3-phosphoethanolamine [extracellular space] <=> Sn-Glycero-3-phosphoethanolamine [periplasm]
   Genes: ompF [b0929] or ompN [b1377] or ompC [b2215] or phoE [b0241]

108. Glycerophoglycerol transport via diffusion (extracellular to periplasm)
   Glycerophosphoglycerol [extracellular space] <=> Glycerophosphoglycerol [periplasm]
   Genes: phoE [b0241] or ompF [b0929] or ompN [b1377] or ompC [b2215]

109. Glycero-3-phospho-1-inositol transport via diffusion (extracellular to periplasm)
   Sn-Glycero-3-phospho-1-inositol [extracellular space] <=> Sn-Glycero-3-phospho-1-inositol [periplasm]
   Genes: phoE [b0241] or ompF [b0929] or ompN [b1377] or ompC [b2215]

110. Glycerophosphserine transport via diffusion (extracellular to periplasm)
   Glycerophosphoserine [extracellular space] <=> Glycerophosphoserine [periplasm]
   Genes: phoE [b0241] or ompF [b0929] or ompN [b1377] or ompC [b2215]

111. Glucose 6-phosphate transport via diffusion (extracellular to periplasm)
   D-Glucose 6-phosphate [extracellular space] <=> D-Glucose 6-phosphate [periplasm]
   Genes: phoE [b0241] or ompF [b0929] or ompN [b1377] or ompC [b2215]

112. D-galactose 1-phosphate transport via diffusion (extracellular to periplasm)
   Alpha-D-Galactose 1-phosphate [extracellular space] <=> Alpha-D-Galactose 1-phosphate [periplasm]
   Genes: phoE [b0241] or ompF [b0929] or ompN [b1377] or ompC [b2215]

113. Beta D-galactose transport via diffusion (extracellular to periplasm)
   Beta D-Galactose [extracellular space] <=> Beta D-Galactose [periplasm]
   Genes: phoE [b0241] or ompF [b0929] or ompN [b1377] or ompC [b2215]

114. L-galactonate transport via diffusion (extracellular to periplasm)
   L-Galactonate [extracellular space] <=> L-Galactonate [periplasm]
   Genes: ompC [b2215] or ompN [b1377] or ompF [b0929] or phoE [b0241]

115. D-galactonate transport via diffusion (extracellular to periplasm)
   D-Galactonate [extracellular space] <=> D-Galactonate [periplasm]
   Genes: phoE [b0241] or ompF [b0929] or ompN [b1377] or ompC [b2215]

116. D-galactarte transport via diffusion (extracellular to periplasm)
   D-Galactarate [extracellular space] <=> D-Galactarate [periplasm]
   Genes: phoE [b0241] or ompF [b0929] or ompN [b1377] or ompC [b2215]

117. Galactitol transport via diffusion (extracellular to periplasm)
   Galactitol [extracellular space] <=> Galactitol [periplasm]
   Genes: phoE [b0241] or ompF [b0929] or ompN [b1377] or ompC [b2215]

118. D-galacturonate transport via diffusion (extracellular to periplasm)
   D-Galacturonate [extracellular space] <=> D-Galacturonate [periplasm]
   Genes: phoE [b0241] or ompF [b0929] or ompN [b1377] or ompC [b2215]

119. D-galactose transport via diffusion (extracellular to periplasm)
   D-Galactose [extracellular space] <=> D-Galactose [periplasm]
   Genes: phoE [b0241] or ompF [b0929] or ompN [b1377] or ompC [b2215]

120. D-glucosamine 6-phosphate transport via diffusion (extracellular to periplasm)
   D-Glucosamine 6-phosphate [extracellular space] <=> D-Glucosamine 6-phosphate [periplasm]
   Genes: phoE [b0241] or ompF [b0929] or ompN [b1377] or ompC [b2215]

121. D-glucosamine transport via diffusion (extracellular to periplasm)
   D-Glucosamine [extracellular space] <=> D-Glucosamine [periplasm]
   Genes: phoE [b0241] or ompF [b0929] or ompN [b1377] or ompC [b2215]

122. Gamma-butyrobetaine transport via diffusion (extracellular to periplasm)
   Gamma-butyrobetaine [extracellular space] <=> Gamma-butyrobetaine [periplasm]
   Genes: phoE [b0241] or ompF [b0929] or ompN [b1377] or ompC [b2215]

123. GDP transport via diffusion (extracellular to periplasm)
   GDP [extracellular space] <=> GDP [periplasm]
   Genes: ompN [b1377] or ompC [b2215] or ompF [b0929] or phoE [b0241]

124. D-gluconate transport via diffusion (extracellular to periplasm)
   D-Gluconate [extracellular space] <=> D-Gluconate [periplasm]
   Genes: phoE [b0241] or ompF [b0929] or ompN [b1377] or ompC [b2215]

125. D-glucarate transport via diffusion (extracellular to periplasm)
   D-Glucarate [extracellular space] <=> D-Glucarate [periplasm]
   Genes: phoE [b0241] or ompF [b0929] or ompN [b1377] or ompC [b2215]

126. D-glucuronate 1-phosphate transport via diffusion (extracellular to periplasm)
   D-Glucuronate 1-phosphate [extracellular space] <=> D-Glucuronate 1-phosphate [periplasm]
   Genes: phoE [b0241] or ompF [b0929] or ompN [b1377] or ompC [b2215]

127. D-glucuronat transport via diffusion (extracellular to periplasm)
   D-Glucuronate [extracellular space] <=> D-Glucuronate [periplasm]
   Genes: phoE [b0241] or ompF [b0929] or ompN [b1377] or ompC [b2215]

128. Glucose transport via diffusion (extracellular to periplasm)
   D-Glucose [extracellular space] <=> D-Glucose [periplasm]
   Genes: phoE [b0241] or ompF [b0929] or ompN [b1377] or ompC [b2215]

129. L-glutamine transport via diffusion (extracellular to periplasm)
   L-Glutamine [extracellular space] <=> L-Glutamine [periplasm]
   Genes: phoE [b0241] or ompF [b0929] or ompN [b1377] or ompC [b2215]

130. L-glutamate transport via diffusion (extracellular to periplasm)
   L-Glutamate [extracellular space] <=> L-Glutamate [periplasm]
   Genes: phoE [b0241] or ompF [b0929] or ompN [b1377] or ompC [b2215]

131. Glyceraldehyde transport via diffusion (extracellular to periplasm)
   D-Glyceraldehyde [extracellular space] <=> D-Glyceraldehyde [periplasm]
   Genes: phoE [b0241] or ompF [b0929] or ompN [b1377] or ompC [b2215]

132. Glycine betaine transport via diffusion (extracellular to periplasm)
   Glycine betaine [extracellular space] <=> Glycine betaine [periplasm]
   Genes: phoE [b0241] or ompF [b0929] or ompN [b1377] or ompC [b2215]

133. Glycerol-2-phosphate transport via diffusion (extracellular to periplasm)
   Glycerol 2-phosphate [extracellular space] <=> Glycerol 2-phosphate [periplasm]
   Genes: ompC [b2215] or phoE [b0241] or ompF [b0929] or ompN [b1377]

Subsystem: Transport, Outer Membrane Porin